iRC1080-Chapman3 (JamesOrr270/computational_approaches_to_biology): Urea degradation
Organism: an organism or community that the file does not name
3 reactions and 2 genes.

1. allophanate hydrolase, mitochondria (ALPHm), EC 3.5.1.54
   Allophanate + 3 H+ + H2O -> 2 CO2 + 2 Ammonium  (mitochondria)
   Genes: CRv4_Au5.s8.g14667.t1

2. urea carboxylase (URCB), EC 6.3.4.6
   ATP + Bicarbonate + Urea -> ADP + Allophanate + 2 H+ + Phosphate  (cytosol)
   Genes: CRv4_Au5.s8.g14666.t1

3. allophanate hydrolase (ALPH)
   Allophanate + 3 H+ + H2O -> 2 CO2 + 2 Ammonium  (cytosol)
   Genes: CRv4_Au5.s8.g14667.t1